# De Novo Triacylglycerol Biosynthesis TG(20:0/8:0/21:0) (SMP0026144, PW027019)

Organism: Homo sapiens
Category: Metabolic

## Summary
A triglyceride (TG, triacylglycerol, TAG, or triacylglyceride) is an ester derived from glycerol and three fatty acids. Triglycerides are the main constituents of body fat in humans and other animals, as well as vegetable fat. They are also present in the blood to enable the bidirectional transference of adipose fat and blood glucose from the liver, and are a major component of human skin oils. (Wikipedia) De novo biosynthesis of triglycerides is also known as the phosphatidic acid pathway, and it is mainly associated with the liver and adipose tissue. All membrane-localized enzymes are coloured dark green in the image. First, dihydroxyacetone phosphate (or glycerone phosphate) from glycolysis is used by the cytosolic enzyme glycerol-3-phosphate dehydrogenase [NAD(+)] to synthesize sn-glycerol 3-phosphate. Second, the mitochondrial outer membrane enzyme glycerol-3-phosphate acyltransferase esterifies an acyl-group to the sn-1 position of sn-glycerol 3-phosphate to form 1-acyl-sn-glycerol 3-phosphate (lysophosphatidic acid or LPA). The next three steps are localized to the endoplasmic reticulum membrane. The enzyme 1-acyl-sn-glycerol-3-phosphate acyltransferase converts LPA into phosphatidic acid (1,2-diacyl-sn-glycerol 3-phosphate) by esterifying an acyl-group to the sn-2 position of the glycerol backbone. Next, magnesium-dependent phosphatidate phosphatase catalyzes the conversion of phosphatidic acid into diacylglycerol. Last, the enzyme diacylglycerol O-acyltransferase synthesizes triacylglycerol from diacylglycerol and a fatty acyl-CoA.

## Reactions and transport
1. NADH + Dihydroxyacetone phosphate + Hydrogen Ion => NAD + Glycerol 3-phosphate; catalysed by Glycerol-3-phosphate dehydrogenase [NAD(+)], cytoplasmic (GPD1)
2. Eicosanoyl-CoA + Glycerol 3-phosphate => Coenzyme A + LPA(20:0/0:0); catalysed by Glycerol-3-phosphate acyltransferase 1, mitochondrial (GPAM)
3. LPA(20:0/0:0) + Octanoyl-CoA => Coenzyme A + PA(20:0/8:0); catalysed by 1-acyl-sn-glycerol-3-phosphate acyltransferase alpha (AGPAT1)
4. Water + PA(20:0/8:0) => DG(20:0/8:0/0:0) + Phosphate; catalysed by Phosphatidate phosphatase LPIN1 (LPIN1)
5. Heneicosanoyl-CoA + DG(20:0/8:0/0:0) => Coenzyme A + TG(20:0/8:0/21:0); catalysed by Diacylglycerol O-acyltransferase 1 (DGAT1)

## Linked pathways
Glycolysis via Dihydroxyacetone phosphate

## Proteins
Glycerol-3-phosphate acyltransferase 1, mitochondrial (GPAM, Q9HCL2); Glycerol-3-phosphate dehydrogenase [NAD(+)], cytoplasmic (GPD1, P21695); 1-acyl-sn-glycerol-3-phosphate acyltransferase alpha (AGPAT1, Q99943); Diacylglycerol O-acyltransferase 1 (DGAT1, O75907); Phosphatidate phosphatase LPIN1 (LPIN1, Q14693)

## Metabolites
Coenzyme A; DG(20:0/8:0/0:0); Dihydroxyacetone phosphate; Eicosanoyl-CoA; Glycerol 3-phosphate; Heneicosanoyl-CoA; Hydrogen Ion; LPA(20:0/0:0); NAD; NADH; Octanoyl-CoA; PA(20:0/8:0); Phosphate; TG(20:0/8:0/21:0); Water

## References
PMID 18238778, PMID 21873652, PMID 16214399, PMID 8944226, PMID 24549054, PMID 7772607, PMID 14702039, PMID 17974005